AGORA2 Parascardovia denticolens DSM 10105 JCM 12538: Propanoate metabolism
Organism: Parascardovia denticolens DSM 10105 JCM 12538
4 reactions and 6 genes.
Reactions are grouped by the subsystem they have in other AGORA2 strains.

1. Acetoacetyl Coenzyme A:Acetate Coa-Transferase, EC 6.2.1.16
   Acetoacetate + ATP + Coenzyme A => Acetoacetyl-CoA + AMP + Diphosphate  (cytoplasm)
   Genes: unknown gene and (PSDT_RS03925 or PSDT_RS04340 or PSDT_RS03945)

2. 2-Oxobutanoate formate lyase, EC 2.3.1.54
   2-Oxobutanoate + Coenzyme A => Formate + Propanoyl-CoA  (cytoplasm)
   Genes: PSDT_RS03870

3. Phosphate acetyltransferase, EC 2.3.1.8
   hydrogenphosphate + Propanoyl-CoA => Coenzyme A + Propanoyl phosphate  (cytoplasm)
   Genes: PSDT_RS04685

4. Propionate kinase, EC 2.7.2.1
   ADP + Propanoyl phosphate <=> ATP + Propionate  (cytoplasm)
   Genes: PSDT_RS04690